GCA_029023865.1 (dienerlab/2026_strain_course): purine ribonucleosides degradation
Organism: an organism or community that the file does not name
16 reactions and 4 genes.

1. Adenosine aminohydrolase, EC 3.5.4.4
   H2O + H+ + Adenosine → NH3 + Inosine  (cytosol)
   Genes: CP118969_1_288

2. inosine:phosphate alpha-D-ribosyltransferase, EC 2.4.2.1
   Phosphate + Inosine ⇌ Ribose 1-phosphate + HYXN  (cytosol)
   Genes: CP118969_1_1590

3. Deoxyinosine:orthophosphate ribosyltransferase, EC 2.4.2.1
   Phosphate + Deoxyinosine ⇌ HYXN + deoxyribose-1-phosphate  (cytosol)
   Genes: CP118969_1_1590 or CP118969_1_995

4. Deoxyguanosine:orthophosphate ribosyltransferase, EC 2.4.2.1
   Phosphate + Deoxyguanosine ⇌ Guanine + deoxyribose-1-phosphate  (cytosol)
   Genes: CP118969_1_1590 or CP118969_1_995

5. guanosine:phosphate alpha-D-ribosyltransferase, EC 2.4.2.1
   Phosphate + Guanosine ⇌ Ribose 1-phosphate + Guanine  (cytosol)
   Genes: CP118969_1_1590

6. D-Ribose 1,5-phosphomutase, EC 5.4.2.7
   Ribose 1-phosphate ⇌ ribose-5-phosphate  (cytosol)
   Genes: CP118969_1_1592

7. Adenosine:phosphate alpha-D-ribosyltransferase, EC 2.4.2.1
   Phosphate + Adenosine ⇌ Adenine + Ribose 1-phosphate  (cytosol)
   Genes: CP118969_1_1590

8. Deoxyadenosine:orthophosphate ribosyltransferase, EC 2.4.2.1
   Phosphate + Deoxyadenosine ⇌ Adenine + deoxyribose-1-phosphate  (cytosol)
   Genes: CP118969_1_1590

9. deoxyuridine:orthophosphate 2-deoxy-D-ribosyltransferase, EC 2.4.2.1
   Phosphate + Deoxyuridine ⇌ Uracil + deoxyribose-1-phosphate  (cytosol)
   Genes: CP118969_1_1590 or CP118969_1_995

10. 2-Deoxy-D-ribose 1-phosphate 1,5-phosphomutase, EC 5.4.2.7
   deoxyribose-1-phosphate ⇌ deoxyribose-5-phosphate  (cytosol)
   Genes: CP118969_1_1592

11. purine-nucleoside:phosphate ribosyltransferase, EC 2.4.2.1
   Phosphate + Nebularine ⇌ Ribose 1-phosphate + Purine  (cytosol)
   Genes: CP118969_1_1590

12. D-Ribose 1,5-phosphomutase, EC 5.4.2.7
   Ribose 1-phosphate ⇌ alpha-D-Ribose 5-phosphate  (cytosol)
   Genes: CP118969_1_1592

13. N-Ribosylnicotinamide:orthophosphate ribosyltransferase, EC 2.4.2.1
   Phosphate + N-Ribosylnicotinamide → H+ + Ribose 1-phosphate + Nicotinamide  (cytosol)
   Genes: CP118969_1_1590

14. Nicotinate D-ribonucleoside:orthophosphate ribosyltransferase, EC 2.4.2.1
   Phosphate + Nicotinate D-ribonucleoside → H+ + Ribose 1-phosphate + Niacin  (cytosol)
   Genes: CP118969_1_1590

15. Xanthosine:orthophosphate ribosyltransferase, EC 2.4.2.1
   Phosphate + Xanthosine → Ribose 1-phosphate + XAN  (cytosol)
   Genes: CP118969_1_1590

16. Deoxyadenosine aminohydrolase, EC 3.5.4.4
   H2O + H+ + Deoxyadenosine → NH3 + Deoxyinosine  (cytosol)
   Genes: CP118969_1_288

Genes: CP118969_1_1592, CP118969_1_288, CP118969_1_1590, CP118969_1_995